Pantothenate and CoA biosynthesis in Lactiplantibacillus plantarum
Subsystem of Lactobacillus plantarum strain I61 (Tjmoutinho/Lactobacillus), a genome-scale metabolic model of Lactiplantibacillus plantarum. It holds 11 reactions and 7 genes.
The model file names no subsystems; reactions are grouped by the subsystem or pathway that their identifiers have in BiGG, VMH, KEGG or MetaCyc, so a group may be only a fragment of its pathway.

1. ATP:pantothenate 4'-phosphotransferase, EC 2.7.1.33
   ATP + PAN <=> ADP + H+ + 4-phosphopantothenate  (cytosol)
   Genes: 1590_._324_._peg_._2099 or 1590_._324_._peg_._2099

2. (R)-4'-Phosphopantothenate:L-cysteine ligase, EC 6.3.2.5
   CTP + L-Cysteine + 4-phosphopantothenate => PPi + CMP + 2 H+ + (R)-4'-Phosphopantothenoyl-L-cysteine  (cytosol)
   Genes: 1590_._324_._peg_._191

3. ATP:pantothenate 4'-phosphotransferase, EC 2.7.1.33
   ATP + N-Pantothenoylcysteine <=> ADP + H+ + (R)-4'-Phosphopantothenoyl-L-cysteine  (cytosol)
   Genes: 1590_._324_._peg_._2099

4. N-[(R)-4'-Phosphopantothenoyl]-L-cysteine carboxy-lyase, EC 4.1.1.36
   H+ + (R)-4'-Phosphopantothenoyl-L-cysteine => CO2 + Phosphopantetheine  (cytosol)
   Genes: 1590_._324_._peg_._191 and 1590_._324_._peg_._191

5. ATP:pantetheine-4'-phosphate adenylyltransferase, EC 2.7.7.3
   ATP + Phosphopantetheine <=> PPi + Dephospho-CoA  (cytosol)
   Genes: 1590_._324_._peg_._1291

6. ATP:dephospho-CoA 3'-phosphotransferase, EC 2.7.1.24
   ATP + Dephospho-CoA => ADP + CoA + H+  (cytosol)
   Genes: 1590_._324_._peg_._98

7. ATP:pantothenate 4'-phosphotransferase, EC 2.7.1.33, 2.7.1.34
   ATP + Pantetheine <=> ADP + H+ + Phosphopantetheine  (cytosol)
   Genes: 1590_._324_._peg_._2099

8. (R)-4'-Phosphopantothenate:L-cysteine ligase, EC 6.3.2.5, 6.3.2.51
   ATP + L-Cysteine + 4-phosphopantothenate => PPi + AMP + 2 H+ + (R)-4'-Phosphopantothenoyl-L-cysteine  (cytosol)
   Genes: 1590_._324_._peg_._191

9. (R)-Pantoate:NADP+ 2-oxidoreductase, EC 1.1.1.169
   NADP + Pantoate <=> NADPH + H+ + 2-Dehydropantoate  (cytosol)
   Genes: (1590_._324_._peg_._1636 or 1590_._324_._peg_._1896) or (1590_._324_._peg_._1636 or 1590_._324_._peg_._1896)

10. 5,10-Methylenetetrahydrofolate:3-methyl-2-oxobutanoate hydroxymethyltransferase, EC 2.1.2.11
   H2O + 3-Methyl-2-oxobutanoate + 5-10-Methylenetetrahydrofolate <=> Tetrahydrofolate + 2-Dehydropantoate  (cytosol)
   Genes: 1590_._324_._peg_._1957

11. CoA:apo-[acyl-carrier-protein] pantetheinephosphotransferase, EC 2.7.8.-, 2.7.8.7
   CoA + apo-ACP => Adenosine 3-5-bisphosphate + ACP  (cytosol)